One subsystem of Model Exported from COBRA Toolbox (FioSysBio/findtargetsweb_old), a genome-scale metabolic model of Pseudomonas aeruginosa PAO1: 5 reactions and 5 genes.
The model file names no subsystems; reactions are grouped by the subsystem or pathway that their identifiers have in BiGG, VMH, KEGG or MetaCyc, so a group may be only a fragment of its pathway.

1. Precorrin-3B C17-methyltransferase, EC 2.1.1.131
   S-Adenosyl-L-methionine + Precorrin 3B => S-Adenosyl-L-homocysteine + 3 H+ + Precorrin 4  (cytoplasm)
   Genes: cobJ [PA2903]

2. Precorrin-4 C11-methyltransferase, EC 2.1.1.133
   S-Adenosyl-L-methionine + Precorrin 4 => S-Adenosyl-L-homocysteine + H+ + Precorrin 5  (cytoplasm)
   Genes: cobM [PA2948]

3. Precorrin-2 C20-methyltransferase, EC 2.1.1.130
   S-Adenosyl-L-methionine + Dihydrosirohydrochlorin C42H40N4O16 => S-Adenosyl-L-homocysteine + H+ + Precorrin 3 A  (cytoplasm)
   Genes: cobI [PA2904]

4. Precorrin-6A reductase, EC 1.3.1.54
   H+ + Nicotinamide adenine dinucleotide phosphate - reduced + Precorrin 6A => Nicotinamide adenine dinucleotide phosphate + Precorrin 6B  (cytoplasm)
   Genes: PA2909

5. Precorrin-6Y C5,15-methyltransferase (decarboxylating), EC 2.1.1.132
   2 S-Adenosyl-L-methionine + Precorrin 6B => 2 S-Adenosyl-L-homocysteine + CO2 + 2 H+ + Precorrin 8  (cytoplasm)
   Genes: cobL [PA2907]

Genes: cobM, cobJ, cobI, PA2909, cobL

Subsystem: Porphyrin and chlorophyll metabolism